One subsystem of KBase model GCF_000012505.1, a genome-scale metabolic model of Synechococcus sp. CC9902: 3 reactions and 2 genes.
The model file names no subsystems; reactions are grouped by the subsystem or pathway that their identifiers have in BiGG, VMH, KEGG or MetaCyc, so a group may be only a fragment of its pathway.

reaction | equation | compartment | EC | gene rule | PMID
L-aspartate 1-carboxy-lyase (beta-alanine-forming) | L-Aspartate + H+ => CO2 + beta-Alanine | cytosol | 4.1.1.11, 4.1.1.15 | - | -
3-aminopropanal:NAD+ oxidoreductase | NADH + 2 H+ + beta-Alanine <=> H2O + NAD + 3-Aminopropanal | cytosol | 1.2.1.-, 1.2.1.19, 1.2.1.3 | SYNCC9902_RS09280 | -
(R)-Pantoate:beta-alanine ligase (AMP-forming) | ATP + beta-Alanine + Pantoate => PPi + AMP + 2 H+ + PAN | cytosol | 6.3.2.1 | SYNCC9902_RS09675 | -

Subsystem: beta-Alanine metabolism